Folate Biosynthesis (SMP0438030)

Organism: Fusobacterium nucleatum subsp. animalis 7_1
Category: Metabolite Pathway / Metabolic
Propagated by homology from SMP0000925

Summary
The biosynthesis of folic acid begins as a product of purine nucleotides de novo biosynthesis pathway. Purine nucleotides are involved in a reaction with water through a GTP cyclohydrolase 1 protein complex, resulting in a hydrogen ion, formic acid and 7,8-dihydroneopterin 3-triphosphate. The latter compound is dephosphorylated through a dihydroneopterin triphosphate pyrophosphohydrolase resulting in the release of a pyrophosphate, hydrogen ion and 7,8-dihydroneopterin 3-phosphate. The latter product reacts with water spontaneously resulting in the release of a phosphate and a 7,8 -dihydroneopterin. 7,8 -dihydroneopterin reacts with a dihydroneopterin aldolase, releasing a glycoaldehyde and 6-hydroxymethyl-7,9-dihydropterin. Continuing, 6-hydroxymethyl-7,9-dihydropterin is phosphorylated with a ATP-driven 6-hydroxymethyl-7,8-dihydropterin pyrophosphokinase resulting in a (2-amino-4-hydroxy-7,8-dihydropteridin-6-yl)methyl diphosphate. Chorismate is metabolized by reacting with L-glutamine through a 4-amino-4-deoxychorismate synthase resulting in L-glutamic acid and 4-amino-4-deoxychorismate. The latter product is then catalyzed via an aminodeoxychorismate lyase resulting in pyruvic acid, hydrogen ion and p-aminobenzoic acid. (2-amino-4-hydroxy-7,8-dihydropteridin-6-yl)methyl diphosphate and p-aminobenzoic acid react with the help of a dihydropteroate synthase resulting in pyrophosphate and 7,8-dihydropteroic acid. This compound then reacts with L-glutamic acid through an ATP driven bifunctional folylpolyglutamate synthease / dihydrofolate synthease resulting in a 7,8-dihydrofolate monoglutamate. 7,8-dihydrofolate monoglutamate is then reduced via a NADPH mediated dihydrofolate reductase resulting in a tetrahydrofate which will continue and become a metabolite of the folate pathway